1496.2021.PATRIC.KEGGprot.bhi (csbl/cdifficile_diet_interactions): D-Glutamine and D-glutamate metabolism
Organism: an organism or community that the file does not name
4 reactions and 5 genes.
The model file names no subsystems; reactions are grouped by the subsystem or pathway that their identifiers have in BiGG, VMH, KEGG or MetaCyc, so a group may be only a fragment of its pathway.
Gene identifiers with a prefix, such as hht:F506_08165, appear to be sequence matches in KEGG and can belong to other species.

1. D-Glutamine amidohydrolase, EC 3.5.1.2, 3.5.1.35, 3.5.1.38
   D-Glutamine + H2O => NH3 + D-Glutamate  (cytosol)
   Genes: hht:F506_08165 or cdf:CD630_05580

2. UDP-N-acetylmuramoyl-L-alanine:D-glutamate ligase(ADP-forming), EC 6.3.2.9
   UDP-N-acetylmuramoyl-L-alanine + ATP + D-Glutamate => UDP-N-acetylmuramoyl-L-alanyl-D-glutamate + ADP + Phosphate + H+  (cytosol)
   Genes: cdf:CD630_26530

3. Glutamate Racemase, EC 5.1.1.3
   L-Glutamate <=> D-Glutamate  (cytosol)
   Genes: cdf:CD630_35620

4. UDP-N-acetylmuramate:L-alanine ligase (ADP-forming), EC 6.3.2.8
   ATP + L-Alanine + UDP-MurNAc => ADP + Phosphate + H+ + UDP-N-acetylmuramoyl-L-alanine  (cytosol)
   Genes: cdf:CD630_35180